One subsystem of bin_011 (David-Lee86/min-com-choc), a genome-scale metabolic model of an organism or community that the file does not name: 4 reactions and 4 genes.

reaction | equation | compartment | EC | gene rule | PMID
5,10-Methylenetetrahydrofolate:3-methyl-2-oxobutanoate | a 5,10-methylenetetrahydrofolate + 3-methyl-2-oxobutanoate + H2O -> 2-dehydropantoate + a tetrahydrofolate | cytosol | - | - | -
(R)-Pantoate:NADP+ 2-oxidoreductase | 2-dehydropantoate + NADPH + H+ -> (R)-pantoate + NADP+ | cytosol | - | bin_011_contig5_23565_24356_- | -
pantoate-beta-alanine ligase | β-alanine + (R)-pantoate + ATP -> H+ + (R)-pantothenate + diphosphate + AMP | cytosol | - | bin_011_contig22_36288_36968_+ | -
ATP:pantothenate 4'-phosphotransferase | (R)-pantothenate + ATP -> H+ + (R)-4'-phosphopantothenate + ADP | cytosol | - | (bin_011_contig17_18823_19233_-) or (bin_011_contig17_18293_18808_-) | -

Genes: bin_011_contig5_23565_24356_-, bin_011_contig17_18823_19233_-, bin_011_contig17_18293_18808_-, bin_011_contig22_36288_36968_+

Subsystem: phosphopantothenate biosynthesis I